One subsystem of AGORA2 Escherichia coli P0302293 8, a genome-scale metabolic model of Escherichia coli P0302293 8, version 2.01: 11 reactions and 12 genes.

reaction | equation | compartment | EC | gene rule | PMID
Acetyl Coenzyme A C-Acetyltransferase | 2 Acetyl-CoA <-> Acetoacetyl-CoA + CoA | cytosol | 2.3.1.9 | (ECP03022938_RS03135 or ECP03022938_RS11050) or (ECP03022938_RS08400 or ECP03022938_RS03135 or ECP03022938_RS11050) | -
anthranilate synthase | chorismate + L-glutamine -> anthranilate + L-glutamate + H+ + Pyruvate | cytosol | 4.1.3.27 | 1116077.3.1646_1.peg | -
anthranilate phosphoribosyltransferase | anthranilate + 5-Phospho-alpha-D-ribose 1-diphosphate -> Diphosphate + N-(5-Phospho-D-ribosyl)anthranilate | cytosol | 2.4.2.18 | 1116077.3.1645_5.peg | -
phosphoribosylanthranilate isomerase | N-(5-Phospho-D-ribosyl)anthranilate <-> 1-(2-Carboxyphenylamino)-1-deoxy-D-ribulose 5-phosphate | cytosol | 5.3.1.24 | 1116077.3.1644_9_6.peg | -
indole-3-glycerol-phosphate synthase | 1-(2-Carboxyphenylamino)-1-deoxy-D-ribulose 5-phosphate + H+ -> C-(3-Indolyl)-glycerol 3-phosphate + CO2 + H2O | cytosol | 4.1.1.48 | 1116077.3.1644_9_6.peg | -
tryptophan synthase (indoleglycerol phosphate) | C-(3-Indolyl)-glycerol 3-phosphate + L-serine -> Glyceraldehyde 3-phosphate + H2O + L-tryptophan | cytosol | 4.2.1.20 | 1116077.3.1642_10.peg or 1116077.3.1643_11.peg | -
(1S,2R)-1-C-(indol-3-yl)glycerol 3-phosphate | C-(3-Indolyl)-glycerol 3-phosphate <-> Glyceraldehyde 3-phosphate + Indole | cytosol | 4.2.1.20 | ECP03022938_RS16305 and ECP03022938_RS16300 | -
tryptophan synthase (indole) | Indole + L-serine -> H2O + L-tryptophan | cytosol | 4.2.1.122, 4.2.1.20 | ECP03022938_RS16305 and ECP03022938_RS16300 | -
Tryptophan 2-monooxygenase | O2 + L-tryptophan -> CO2 + H2O + Indole-3-acetamide | cytosol | 1.13.12.3 | - | -
Tryptophanase (L-tryptophan) irreversible | H2O + L-tryptophan -> Indole + Ammonium + Pyruvate | cytosol | - | - | -
anthranilate synthase 2 | chorismate + Ammonium -> anthranilate + H2O + H+ + Pyruvate | cytosol | 4.1.3.27 | ECP03022938_RS16285 and ECP03022938_RS16290 | -

Genes: ECP03022938_RS03135, ECP03022938_RS11050, ECP03022938_RS08400, 1116077.3.1645_5.peg, 1116077.3.1646_1.peg, ECP03022938_RS16285, ECP03022938_RS16290, 1116077.3.1644_9_6.peg, 1116077.3.1642_10.peg, 1116077.3.1643_11.peg, ECP03022938_RS16305, ECP03022938_RS16300

Subsystem: Tryptophan metabolism